One subsystem of AGORA2 Clostridium bartlettii DSM 16795, a genome-scale metabolic model of Clostridium bartlettii DSM 16795, version 2.01: 13 reactions and 16 genes.

1. 3-deoxy-D-arabino-heptulosonate 7-phosphate synthetase, EC 4.1.2.15
   D-Erythrose 4-phosphate + H2O + Phosphoenolpyruvate -> 2-Dehydro-3-deoxy-D-arabino-heptonate 7-phosphate + phosphate  (cytosol)
   Genes: 445973.7.peg.791 and 445973.7.peg.792

2. 3-dehydroquinate synthase, EC 4.2.3.4
   2-Dehydro-3-deoxy-D-arabino-heptonate 7-phosphate -> 3-Dehydroquinate + phosphate  (cytosol)
   Genes: 445973.7.peg.2697

3. 3-dehydroquinate dehydratase, irreversible, EC 4.2.1.10
   3-Dehydroquinate -> 3-Dehydroshikimate + H2O  (cytosol)
   Genes: 445973.7.peg.1773 or 445973.7.peg.2094

4. shikimate dehydrogenase, EC 1.1.1.25
   3-Dehydroshikimate + H+ + NADPH <-> NADP+ + Shikimate  (cytosol)
   Genes: 445973.7.peg.1772 or (445973.7.peg.2097 and 445973.7.peg.2099)

5. shikimate kinase, EC 2.7.1.71
   ATP + Shikimate -> ADP + H+ + Shikimate 5-phosphate  (cytosol)
   Genes: 445973.7.2093_10_1.peg

6. 3-phosphoshikimate 1-carboxyvinyltransferase, EC 2.5.1.19
   Phosphoenolpyruvate + Shikimate 5-phosphate <-> 5-O-(1-Carboxyvinyl)-3-phosphoshikimate + phosphate  (cytosol)
   Genes: 445973.7.2696_6.peg

7. chorismate synthase, EC 4.2.3.5
   5-O-(1-Carboxyvinyl)-3-phosphoshikimate -> chorismate + phosphate  (cytosol)
   Genes: 445973.7.2698.peg

8. chorismate mutase, EC 5.4.99.5
   chorismate -> Prephenate  (cytosol)
   Genes: 445973.7.2093_10_1.peg or 445973.7.793_10_13.peg

9. L-arogenate:2-oxoglutarate aminotransferase, EC 2.6.1.57
   L-Arogenate + Oxaloacetate <-> L-aspartate + Prephenate  (cytosol)
   Genes: 445973.7.1531_20.peg or 445973.7.2005_17.peg or 445973.7.2722_21_16.peg or 445973.7.2722_21_16.peg or 445973.7.482_21.peg

10. prephenate dehydratase, EC 4.2.1.51
   H+ + Prephenate -> CO2 + H2O + keto-phenylpyruvate  (cytosol)
   Genes: 445973.7.793_10_13.peg

11. indolepyruvate ferredoxin oxidoreductase (phenylpyvurate), EC 1.2.7.8
   CoA + Oxidized ferredoxin + H+ + keto-phenylpyruvate <-> CO2 + Reduced ferredoxin + phenylacetyl-CoA(4-)  (cytosol)

12. phenylacetate-CoA ligase, EC 6.2.1.30
   ATP + CoA + phenylacetate <-> AMP + phenylacetyl-CoA(4-) + Diphosphate  (cytosol)

13. Phenylalanine Transaminase, EC 2.6.1.1, 2.6.1.42, 2.6.1.5, 2.6.1.57, 2.6.1.58, 2.6.1.9
   2-Oxoglutarate + L-phenylalanine <-> L-glutamate + keto-phenylpyruvate  (cytosol)
   Genes: 445973.7.1531_20.peg or 445973.7.2005_17.peg or 445973.7.2722_21_16.peg or 445973.7.2722_21_16.peg or 445973.7.482_21.peg

Genes: 445973.7.2093_10_1.peg, 445973.7.793_10_13.peg, 445973.7.2698.peg, 445973.7.peg.791, 445973.7.peg.792, 445973.7.peg.2697, 445973.7.peg.1773, 445973.7.peg.2094, 445973.7.1531_20.peg, 445973.7.2005_17.peg, 445973.7.2722_21_16.peg, 445973.7.482_21.peg, 445973.7.2696_6.peg, 445973.7.peg.1772, 445973.7.peg.2097, 445973.7.peg.2099

Subsystem: Phenylalanine metabolism